Citrate cycle (TCA cycle) in Peptacetobacter hiranonis
Subsystem of 89152.14 (emmamglass/ProbioticsAndWomensHealth), a genome-scale metabolic model of Peptacetobacter hiranonis. It holds 6 reactions and 7 genes.
The model file names no subsystems; reactions are grouped by the subsystem or pathway that their identifiers have in BiGG, VMH, KEGG or MetaCyc, so a group may be only a fragment of its pathway.
The model names genes by KEGG entries, such as phx:KGNDJEFE_00092. These are probably homologs, not this organism's own genes.

- ATP + H2CO3 + Pyruvate -> ADP + Phosphate + Oxaloacetate + H+ in the cytosol. Pyruvic Carboxylase (EC 6.4.1.1), encoded by phx:KGNDJEFE_00092.
- Citrate <-> H2O + cis-Aconitate in the cytosol. Aconitate Hydratase (EC 4.2.1.3, 4.2.1.4), encoded by phx:KGNDJEFE_02030.
- cis-Aconitate + H2O <-> Isocitrate in the cytosol. Aconitate Hydratase, Cytoplasmic, Putative / Citrate Hydro-Lyase/Aconitase, Putative (EC 4.2.1.3), encoded by phx:KGNDJEFE_02030.
- NAD + Isocitrate -> NADH + CO2 + 2-Oxoglutarate in the cytosol. Isocitrate dehydrogenase (NAD+) (EC 1.1.1.286, 1.1.1.41), encoded by phx:KGNDJEFE_02029.
- Succinate + Q <-> QH2 + Fumarate in the cytosol. Complex_II (EC 1.3.5.1), encoded by aoe:Clos_0588 or lrl:LC705_00424 or acel:acsn021_35790.
- L-Malate <-> H2O + Fumarate in the cytosol. Fumarate Hydratase (EC 4.2.1.2), encoded by phx:KGNDJEFE_01795.